Ethylbenzene degradation in Bacillus tusciae (strain DSM 2912 / NBRC 15312 / T2)
Subsystem of Path2Models BMID000000140889, a genome-scale metabolic model of Bacillus tusciae (strain DSM 2912 / NBRC 15312 / T2). It holds 2 reactions and 3 genes.
The model assigns no subsystems; reactions are grouped by the KEGG pathway of their KEGG reaction, so a group may be only a fragment of its pathway. Arrows are two-way because the pipeline did not curate directions.

reaction | equation | compartment | EC | gene rule | PMID
R05506 | CoA + 3-oxo-3-phenylpropionyl-CoA ⇌ acetyl-CoA(4-) + benzoyl-CoA | intracellular | 2.3.1.-, 2.3.1.16 | Btus_0525 or Btus_1057 | -
R05440 | H(+) + NADH(2-) + ethylbenzene + dioxygen ⇌ cis-1,2-dihydro-3-ethylcatechol + NAD(+) | intracellular | 1.14.12.- | Btus_0578 | -

Genes: Btus_0525, Btus_1057, Btus_0578